AGORA 1.03 Vibrio parahaemolyticus RIMD 2210633: Arginine and proline metabolism
Organism: Vibrio parahaemolyticus RIMD 2210633
37 reactions and 40 genes.

- 1-Pyrroline-4-hydroxy-2-carboxylate + H2O + H+ <=> 2,5-Dioxopentanoate + Ammonium in the cytosol. 1-Pyrroline-4-hydroxy-2-carboxylate aminohydrolase (decyclizing), encoded by g.421.peg.330 or (g.421.peg.4378 or g.421.peg.2560).
- trans-4-hydroxy-L-proline <=> cis-4-Hydroxy-D-proline in the cytosol. trans-4-Hydroxy-L-proline 2-epimerase, encoded by g.421.peg.972.
- 5-Deoxyadenosine + H2O => 5-deoxyribose + Adenine in the cytosol. 5-deoxyadenosine nuclosidase, no gene assigned.
- N(2)-acetyl-L-ornithine + Carbamoyl phosphate => N-Acetyl-L-citrulline + phosphate in the cytosol. N-acetylornithine carbamoyltransferase, encoded by 223926.1.peg.2653.
- N(2)-acetyl-L-ornithine + 2-Oxoglutarate <=> 2-acetamido-5-oxopentanoate + L-glutamate(1-) in the cytosol. acetylornithine transaminase (EC 2.6.1.11), encoded by 223926.1.peg.2797.
- ATP + L-glutamate(1-) => ADP + L-Glutamate 5-phosphate in the cytosol. glutamate 5-kinase (EC 2.7.2.11), encoded by 223926.1.peg.676.
- L-Glutamate 5-phosphate + H+ + NADPH <=> L-Glutamate 5-semialdehyde + NADP+ + phosphate in the cytosol. Glutamate-5-semialdehyde dehydrogenase, reversible, encoded by 223926.1.peg.677.
- N(2)-acetyl-L-ornithine + L-glutamate(1-) <=> N-acetyl-L-glutamate(2-) + Ornithine in the cytosol. ornithine transacetylase (EC 2.3.1.35), encoded by 223926.1.peg.2760 or 223926.1.peg.4691.
- N-acetyl-L-glutamate(2-) + ATP => N-acetyl-L-gamma-glutamyl phosphate(3-) + ADP in the cytosol. acetylglutamate kinase (EC 2.7.2.8), encoded by 223926.1.peg.2758.
- Ornithine + Succinate => H2O + N2-Succinyl-L-ornithine in the cytosol. putative succinylornthine synthesis (hypothetical reaction), no gene assigned.
- 2-Oxoglutarate + N2-Succinyl-L-ornithine => L-glutamate(1-) + N2-Succinyl-L-glutamate 5-semialdehyde in the cytosol. Succinylornithine transaminase (EC 2.6.1.81), encoded by g.421.peg.1772.
- H2O + NAD+ + N2-Succinyl-L-glutamate 5-semialdehyde => 2 H+ + NADH + N2-Succinyl-L-glutamate in the cytosol. Succinylglutamic semialdehyde dehydrogenase (EC 1.2.1.71), encoded by g.421.peg.1004.
- H2O + N2-Succinyl-L-glutamate => L-glutamate(1-) + Succinate in the cytosol. Succinylglutamate desuccinylase (EC 3.5.1.96), encoded by g.421.peg.980 or g.421.peg.980.
- Carbamoyl phosphate + N2-Succinyl-L-ornithine => phosphate + N-succinyl-L-citrulline in the cytosol. N-succinyl-L-ornithine transcarbamylase, no gene assigned.
- H2O + N-succinyl-L-citrulline => L-citrulline + H+ + Succinate in the cytosol. N-succinyl-L-citrulline desuccinylase (spontaneous), no gene assigned.
- Ornithine => Ammonium + L-proline in the cytosol. ornithine cyclodeaminase (EC 4.3.1.12), encoded by 223926.1.peg.1334.
- NADP+ + L-proline <=> 1-Pyrroline-5-carboxylate + 2 H+ + NADPH in the cytosol. L-ProlineNADP+ 5-oxidoreductase, encoded by 223926.1.peg.2617.
- NAD+ + L-proline => 1-Pyrroline-5-carboxylate + 2 H+ + NADH in the cytosol. L-ProlineNAD+ 5-Oxidoreductase (EC 1.5.1.2, 1.5.99.8), encoded by g.421.peg.1216.
- FAD + L-proline => 1-Pyrroline-5-carboxylate + FADH2 + H+ in the cytosol. Proline Dehydrogenase (EC 1.5.-.-, 1.5.99.8), encoded by g.421.peg.4101.
- L-proline <=> D-proline in the cytosol. proline racemase, encoded by g.421.peg.972.
- Allophanate + H2O + 3 H+ => 2 CO2 + 2 Ammonium in the cytosol. allophanate hydrolase (EC 3.5.1.54), encoded by g.421.peg.3547 and g.421.peg.3596.
- L-argininium(1+) + H2O => L-citrulline + Ammonium in the cytosol. Arginine deiminase, encoded by g.421.peg.1009 or g.421.peg.1009.
- L-argininium(1+) + H+ => agmatinium(2+) + CO2 in the cytosol. arginine decarboxylase (EC 4.1.1.19), encoded by g.421.peg.2411.
- agmatinium(2+) + H2O => N-Carbamoylputrescine + Ammonium in the cytosol. Agmantine deiminase, encoded by g.421.peg.253.
- H2O + 2 H+ + N-Carbamoylputrescine => CO2 + Ammonium + Putrescine in the cytosol. N-Carbamoylputrescine amidase, no gene assigned.
- agmatinium(2+) + H2O => Putrescine + Urea in the cytosol. agmatinase (EC 3.5.3.11), encoded by g.421.peg.2015.
- H2O + 2 H+ + Urea => CO2 + 2 Ammonium in the cytosol. urease (EC 3.5.1.5), encoded by g.421.peg.403.
- L-argininium(1+) + Succinyl-CoA => CoA + H+ + N2-Succinyl-L-arginine in the cytosol. Arginine succinyltransferase (EC 2.3.1.109), encoded by g.421.peg.1098.
- 2 H2O + 2 H+ + N2-Succinyl-L-arginine => CO2 + 2 Ammonium + N2-Succinyl-L-ornithine in the cytosol. Succinylarginine dihydrolase (EC 3.5.3.23), encoded by g.421.peg.1009.
- 2-Oxoglutarate + erythro-4-hydroxy-L-glutamate(1-) => 4-hydroxy-2-oxoglutarate(2-) + L-glutamate(1-) in the cytosol. L-Erythro-4-Hydroxyglutamate:2-Oxoglutarate Aminotransferase (EC 2.6.1.23), encoded by g.421.peg.4459 or g.421.peg.700 or g.421.peg.3296.
- 4-hydroxy-2-oxoglutarate(2-) <=> glyoxylate + pyruvate in the cytosol. 2-dehydro-3-deoxy-phosphogluconate aldolase (EC 4.1.3.16, 4.1.3.42), encoded by ((g.421.peg.2736 or g.421.peg.4163 or g.421.peg.4181) and (g.421.peg.4181 or g.421.peg.4163 or g.421.peg.2736)) or (g.421.peg.2736 or g.421.peg.4163 or g.421.peg.4181).
- gamma-glutamyl-gamma-butyraldehyde + H2O + NADP+ <=> gamma-glutamyl-gamma aminobutyric acid + 2 H+ + NADPH in the cytosol. gamma-glutamyl-gamma aminobutyric acid dehydrogenase (EC 1.2.1.-), encoded by (g.421.peg.94 or g.421.peg.747 or g.421.peg.870) or (g.421.peg.1937 or g.421.peg.1735).
- gamma-glutamyl-gamma-butyraldehyde + H2O + NAD+ <=> gamma-glutamyl-gamma aminobutyric acid + 2 H+ + NADH in the cytosol. Gamma-glutamyl-gamma aminobutyric acid dehydrogenase, NAD, encoded by (g.421.peg.747 or g.421.peg.870 or g.421.peg.94) or (g.421.peg.1937 or g.421.peg.1735).
- 5-Methylthioadenosine + H2O => 5-Methylthio-D-ribose + Adenine in the cytosol. methylthioadenosine nucleosidase (EC 3.2.2.16, 3.2.2.9), encoded by (g.421.peg.3884 or g.421.peg.3743) and (g.421.peg.3743 or g.421.peg.3884).
- trans-4-hydroxy-L-proline + FAD <=> L-1-Pyrroline-3-hydroxy-5-carboxylate + FADH2 + H+ in the cytosol. Proline dehydrogenase (trans-4-Hydroxy-L-proline), encoded by g.421.peg.4101.
- Acetyl-CoA + Spermidine => N(1)-acetylspermidinium(2+) + CoA + H+ in the cytosol. Spermidine acetyltransferase (EC 2.3.1.57), encoded by g.421.peg.2957.
- Acetyl-CoA + Spermidine => CoA + H+ + N(8)-acetylspermidinium(2+) in the cytosol. Spermidine acetyltransferase (N8) (EC 2.3.1.57, 2.6.1.29), encoded by g.421.peg.2957.